ecoli_k12-draft (kshitijtandon/fisabio-gapseq-workshop): GDP-6-deoxy-D-talose biosynthesis
Organism: an organism or community that the file does not name
3 reactions and 2 genes.

1. GDP-mannose 4,6-hydro-lyase (GDP-4-dehydro-6-deoxy-D-mannose-forming) (rxn00642_c0), EC 4.2.1.47
   GDP-mannose → H2O + GDP-4-dehydro-D-rhamnose  (cytosol)
   Genes: NP_416557.1

2. GDP-6-deoxy-D-talose:NAD+ 4-oxidoreductase (rxn02437_c0), EC 1.1.1.187, 1.1.1.135
   NAD + GDP-6-deoxy-D-talose ⇌ H+ + NADH + GDP-4-dehydro-D-rhamnose  (cytosol)
   Genes: NP_416556.1

3. GDP-6-deoxy-D-talose:NADP+ 4-oxidoreductase (rxn02439_c0), EC 1.1.1.187, 1.1.1.135
   NADP + GDP-6-deoxy-D-talose ⇌ H+ + NADPH + GDP-4-dehydro-D-rhamnose  (cytosol)
   Genes: NP_416556.1

Genes: NP_416557.1, NP_416556.1